Lactobacillus rhamnosus strain 24 (Tjmoutinho/Lactobacillus): Butanoate metabolism
Organism: Lacticaseibacillus rhamnosus
3 reactions and 3 genes.
The model file names no subsystems; reactions are grouped by the subsystem or pathway that their identifiers have in BiGG, VMH, KEGG or MetaCyc, so a group may be only a fragment of its pathway.

1. (R)-Acetoin racemase, EC 5.1.2.4
   ACTN ⇌ (S)-Acetoin  (cytosol)
   Genes: 47715__SBML_DOTCSBML_DOT__peg_._42

2. rxn02527, EC 1.1.1.-
   NADH + H+ + Butanal ⇌ NAD + n-Butanol  (cytosol)
   Genes: 47715__SBML_DOTCSBML_DOT__peg_._701

3. Acetoacetate:CoA ligase (AMP-forming), EC 6.2.1.16
   ATP + CoA + Acetoacetate → PPi + AMP + H+ + Acetoacetyl-CoA  (cytosol)
   Genes: 47715__SBML_DOTCSBML_DOT__peg_._1173